Novobiocin biosynthesis in Staphylococcus haemolyticus (strain JCSC1435)
Subsystem of Path2Models BMID000000140587, a genome-scale metabolic model of Staphylococcus haemolyticus (strain JCSC1435). It holds 2 reactions and 3 genes.
The model assigns no subsystems; reactions are grouped by the KEGG pathway of their KEGG reaction, so a group may be only a fragment of its pathway. Arrows are two-way because the pipeline did not curate directions.

1. L-tyrosine:2-oxoglutarate aminotransferase, EC 2.6.1.1, 2.6.1.5, 2.6.1.57, 2.6.1.9
   2-oxoglutarate + L-tyrosine zwitterion <=> 3-(4-hydroxyphenyl)pyruvate + L-glutamate  (intracellular)
   Genes: SH2169

2. Prephenate:NAD+ oxidoreductase(decarboxylating), EC 1.3.1.12, 1.3.1.43, 1.3.1.52
   prephenate + NAD(+) <=> NADH(2-) + CO(2) + 3-(4-hydroxyphenyl)pyruvate  (intracellular)
   Genes: SH1544 or MetaCyc_GJX7_1598_MONOMER

Genes: SH2169, SH1544, MetaCyc_GJX7_1598_MONOMER